Organism: Rattus norvegicus
Category: Metabolic

## Description
A triglyceride (TG, triacylglycerol, TAG, or triacylglyceride) is an ester derived from glycerol and three fatty acids. Triglycerides are the main constituents of body fat in humans and other animals, as well as vegetable fat. They are also present in the blood to enable the bidirectional transference of adipose fat and blood glucose from the liver, and are a major component of human skin oils (Wikipedia). De novo biosynthesis of triglycerides is also known as the phosphatidic acid pathway, and it is mainly associated with the liver and adipose tissue. All membrane-localized enzymes are coloured dark green in the image. First, dihydroxyacetone phosphate (or glycerone phosphate) from glycolysis is used by the cytosolic enzyme glycerol-3-phosphate dehydrogenase [NAD(+)] to synthesize sn-glycerol 3-phosphate. Second, the mitochondrial outer membrane enzyme glycerol-3-phosphate acyltransferase esterifies an acyl-group to the sn-1 position of sn-glycerol 3-phosphate to form 1-acyl-sn-glycerol 3-phosphate (lysophosphatidic acid or LPA). The next three steps are localized to the endoplasmic reticulum membrane. The enzyme 1-acyl-sn-glycerol-3-phosphate acyltransferase converts LPA into phosphatidic acid (1,2-diacyl-sn-glycerol 3-phosphate) by esterifying an acyl-group to the sn-2 position of the glycerol backbone. Next, magnesium-dependent phosphatidate phosphatase catalyzes the conversion of phosphatidic acid into diacylglycerol. Last, the enzyme diacylglycerol O-acyltransferase synthesizes triacylglycerol from diacylglycerol and a fatty acyl-CoA.

## Proteins
Glycerol-3-phosphate dehydrogenase [NAD(+)] (Gpd1l, D3ZAP9); Glycerol-3-phosphate acyltransferase 2, mitochondrial (Gpat2, D3ZI76); 1-acylglycerol-3-phosphate O-acyltransferase 1; Lipin 2; Diacylglycerol O-acyltransferase 1 (Dgat1, Q9ERM3)

## Metabolites
Coenzyme A; DG(21:0/i-14:0/0:0); Dihydroxyacetone phosphate; Glycerol 3-phosphate; Heneicosanoyl-CoA; Hydrogen Ion; Isotetradecanoyl-CoA; LPA(21:0/0:0); NAD; NADH; PA(21:0/i-14:0); Phosphate; TG(21:0/i-14:0/i-14:0); Water

## Reactions
1. NADH + Dihydroxyacetone phosphate + Hydrogen Ion => NAD + Glycerol 3-phosphate; enzyme: Glycerol-3-phosphate dehydrogenase [NAD(+)], cytoplasmic (Gpd1l)
2. Heneicosanoyl-CoA + Glycerol 3-phosphate => Coenzyme A + LPA(21:0/0:0); enzyme: Glycerol-3-phosphate acyltransferase 2, mitochondrial (Gpat2)
3. Transport: LPA(21:0/0:0) [Mitochondrial Outer Membrane] => LPA(21:0/0:0) [Endoplasmic Reticulum Membrane]
4. LPA(21:0/0:0) + Isotetradecanoyl-CoA => Coenzyme A + PA(21:0/i-14:0); enzyme: 1-acylglycerol-3-phosphate O-acyltransferase 1
5. Water + PA(21:0/i-14:0) => DG(21:0/i-14:0/0:0) + Phosphate; enzyme: Lipin 2
6. Isotetradecanoyl-CoA + DG(21:0/i-14:0/0:0) => Coenzyme A + TG(21:0/i-14:0/i-14:0); enzyme: Diacylglycerol O-acyltransferase (Dgat1)

## Linked pathways
Glycolysis via Dihydroxyacetone phosphate

Pathway: De Novo Triacylglycerol Biosynthesis TG(21:0/i-14:0/i-14:0) (SMP0105998, PW107039)